One subsystem of filtered-Reactions.tbl (DriesClose/Validation-PaRMMoSaHN), a genome-scale metabolic model of an organism or community that the file does not name: 15 reactions and 5 genes.

- Phosphate + Adenosine <=> Adenine + Ribose 1-phosphate in the cytosol. Adenosine:phosphate alpha-D-ribosyltransferase (EC 2.4.2.1), encoded by HFBJIN_16220 or HFBJIN_21045.
- PRPP + Adenine => PPi + H+ + AMP in the cytosol. AMP:diphosphate phospho-D-ribosyltransferase (EC 2.4.2.8), encoded by HFBJIN_00600 or HFBJIN_08340.
- Phosphate + Deoxyadenosine <=> Adenine + deoxyribose-1-phosphate in the cytosol. Deoxyadenosine:orthophosphate ribosyltransferase (EC 2.4.2.1), encoded by HFBJIN_16220 or HFBJIN_21045.
- Phosphate + Deoxyguanosine <=> Guanine + deoxyribose-1-phosphate in the cytosol. Deoxyguanosine:orthophosphate ribosyltransferase (EC 2.4.2.1), encoded by HFBJIN_16220 or HFBJIN_21045.
- PRPP + Guanine => PPi + H+ + GMP in the cytosol. GMP:diphosphate 5-phospho-alpha-D-ribosyltransferase (EC 2.4.2.22), encoded by HFBJIN_00600 or HFBJIN_08340 or HFBJIN_12635.
- Phosphate + Guanosine <=> Ribose 1-phosphate + Guanine in the cytosol. guanosine:phosphate alpha-D-ribosyltransferase (EC 2.4.2.1), encoded by HFBJIN_16220 or HFBJIN_21045.
- Phosphate + Inosine <=> Ribose 1-phosphate + HYXN in the cytosol. inosine:phosphate alpha-D-ribosyltransferase (EC 2.4.2.1), encoded by HFBJIN_16220 or HFBJIN_21045.
- Phosphate + Deoxyinosine <=> HYXN + deoxyribose-1-phosphate in the cytosol. Deoxyinosine:orthophosphate ribosyltransferase (EC 2.4.2.1), encoded by HFBJIN_16220 or HFBJIN_21045.
- Phosphate + Deoxyuridine <=> Uracil + deoxyribose-1-phosphate in the cytosol. deoxyuridine:orthophosphate 2-deoxy-D-ribosyltransferase (EC 2.4.2.1), encoded by HFBJIN_16220 or HFBJIN_21045.
- Phosphate + Nebularine <=> Ribose 1-phosphate + Purine in the cytosol. purine-nucleoside:phosphate ribosyltransferase (EC 2.4.2.1), encoded by HFBJIN_16220 or HFBJIN_21045.
- Phosphate + N-Ribosylnicotinamide => H+ + Ribose 1-phosphate + Nicotinamide in the cytosol. N-Ribosylnicotinamide:orthophosphate ribosyltransferase (EC 2.4.2.1), encoded by HFBJIN_16220 or HFBJIN_21045.
- Phosphate + Nicotinate D-ribonucleoside => H+ + Ribose 1-phosphate + Niacin in the cytosol. Nicotinate D-ribonucleoside:orthophosphate ribosyltransferase (EC 2.4.2.1), encoded by HFBJIN_16220 or HFBJIN_21045.
- Phosphate + Xanthosine => Ribose 1-phosphate + XAN in the cytosol. Xanthosine:orthophosphate ribosyltransferase (EC 2.4.2.1), encoded by HFBJIN_16220 or HFBJIN_21045.
- PRPP + 5-Amino-4-imidazolecarboxyamide => PPi + H+ + AICAR in the cytosol. 1-(5'-Phosphoribosyl)-5-amino-4-imidazolecarboxamide:pyrophosphate phosphoribosyltransferase (EC 2.4.2.7), encoded by HFBJIN_08340.
- PPi + H+ + AICAR <=> PRPP + C04051 in the cytosol. adenine phosphoribosyltransferase (EC 2.4.2.7), encoded by HFBJIN_08340.

Subsystem: adenine and adenosine salvage I